One subsystem of NT5072 (franciscozorrilla/melanie_screen_GEMs), a genome-scale metabolic model of an organism or community that the file does not name: 4 reactions and 1 gene.
The model file names no subsystems; reactions are grouped by the subsystem or pathway that their identifiers have in BiGG, VMH, KEGG or MetaCyc, so a group may be only a fragment of its pathway.

- 1,4-alpha-D-glucan [extracellular space] -> 1,4-alpha-D-glucan [periplasm]. 1,4-alpha-D-glucan transport via diffusion (extracellular to periplasm) irreversible (EC 2.4.1.161), no gene assigned.
- 3-Oxoadipate [extracellular space] <-> 3-Oxoadipate [periplasm]. 3OXOADPt LPAREN ex RPAREN, no gene assigned.
- 4-Hydroxyphenylacetate [extracellular space] <-> 4-Hydroxyphenylacetate [periplasm]. 4-hydroxyphenylacetate transport via diffusion (extracellular to periplasm), encoded by NZ_JVGP01000026_1_37.
- Protoheme [periplasm] -> Protoheme [extracellular space]. Protoheme transport irreversible out via diffusion (periplasm to extracellular), no gene assigned.

Subsystem: Transport, Outer Membrane